One subsystem of SRR9220611.asm1 (Gibbons-Lab/2021_microbiome_course_data), a genome-scale metabolic model of an organism or community that the file does not name: 17 reactions and 29 genes.
The model file names no subsystems; reactions are grouped by the subsystem or pathway that their identifiers have in BiGG, VMH, KEGG or MetaCyc, so a group may be only a fragment of its pathway.

1. 4-hydroxy-L-threonine aldolase
   4-Hydroxy-L-threonine ⇌ Glycolaldehyde + Glycine  (cytosol)
   Genes: k141_23_13

2. Glycine hydroxymethyltransferase, reversible, EC 2.1.2.1
   L-Serine + 5,6,7,8-Tetrahydrofolate ⇌ Glycine + H2O + 5,10-Methylenetetrahydrofolate  (cytosol)
   Genes: k141_81_35 or k141_94_104
   Rhea 15481, 15482; KEGG R00945; MetaNetX MNXR100142

3. Glycine C-acetyltransferase, EC 2.3.1.29, 2.3.1.37
   Acetyl-CoA + Glycine ⇌ L-2-Amino-3-oxobutanoate + CoA  (cytosol)
   Genes: k141_83_75
   Rhea 20736, 20737; KEGG R00371; MetaNetX MNXR100313

4. (S)-alpha-hydroxyglutarate dehydrogenase, EC 1.1.1.272, 1.1.1.399
   (S)-2-Hydroxyglutarate + NAD+ ⇌ 2-Oxoglutarate + H+ + NADH  (cytosol)
   Genes: k141_71_244
   MetaNetX MNXR95630

5. D-serine dehydrogenase
   NADP+ + D-Serine ⇌ 2-Aminomalonate semialdehyde + H+ + NADPH  (cytosol)
   Genes: k141_40_8
   Rhea 30107, 30108; MetaNetX MNXR97797

6. L-serine dehydrogenase, EC 1.1.1.276
   NADP+ + L-Serine ⇌ 2-Aminomalonate semialdehyde + H+ + NADPH  (cytosol)
   Genes: k141_40_8
   Rhea 21596, 21597; KEGG R06126; MetaNetX MNXR101242

7. Glycerate kinase, EC 2.7.1.165, 2.7.1.31
   ATP + (R)-Glycerate → D-Glycerate 2-phosphate + ADP + H+  (cytosol)
   Genes: k141_106_32 or k141_71_394 or k141_71_8
   Rhea 27377, 27378; KEGG R08572; MetaNetX MNXR100329

8. Homoserine dehydrogenase  NADH   irreversible, EC 1.1.1.3
   L-Aspartate 4-semialdehyde + H+ + NADH → L-Homoserine + NAD+  (cytosol)
   Genes: k141_57_73
   Rhea 15757, 15758; KEGG R01773; MetaNetX MNXR100735

9. Phosphoglycerate dehydrogenase, EC 1.1.1.95
   3-Phospho-D-glycerate + NAD+ → 3-Phosphohydroxypyruvate + H+ + NADH  (cytosol)
   Genes: k141_105_116 or k141_71_244 or k141_83_139
   Rhea 12641, 12642; KEGG R01513; MetaNetX MNXR102527

10. Phosphoserine transaminase, EC 2.6.1.52
   3-Phosphohydroxypyruvate + L-Glutamate → 2-Oxoglutarate + O-Phospho-L-serine  (cytosol)
   Genes: k141_88_40
   Rhea 14329, 14330; KEGG R04173; MetaNetX MNXR103225

11. Phosphoserine phosphatase (L-serine), EC 3.1.3.3
   H2O + O-Phospho-L-serine → Phosphate + L-Serine  (cytosol)
   Genes: k141_22_140 or k141_79_159
   Rhea 21208, 21209; KEGG R00582; MetaNetX MNXR103260

12. L-serine deaminase, EC 4.3.1.15, 4.3.1.17, 4.3.1.19
   L-Serine → Ammonium + Pyruvate  (cytosol)
   Genes: k141_19_25 or k141_29_158 or k141_62_48 or k141_71_12 or k141_71_17 or k141_71_371 or (k141_29_158 and k141_71_371)
   Rhea 19169, 19170; KEGG R00220, R00223; MetaNetX MNXR104339

13. Phospho-L-serine phosphatase (periplasmic), EC 3.1.3.3
   H2O + O-Phospho-L-serine → Phosphate + L-Serine  (periplasm)
   Genes: k141_108_113 or k141_52_110
   Rhea 21208, 21209; KEGG R00582; MetaNetX MNXR103260

14. Sarcosine oxidase, EC 1.5.3.1
   H2O + O2 + Sarcosine → Formaldehyde + Glycine + Hydrogen peroxide  (cytosol)
   Genes: k141_14_42 or k141_81_32
   Rhea 13313, 13314; KEGG R00610; MetaNetX MNXR104272

15. D-serine deaminase, EC 4.3.1.18
   D-Serine → Ammonium + Pyruvate  (cytosol)
   Genes: k141_105_84 or k141_29_158
   Rhea 13977, 13978; KEGG R00221; MetaNetX MNXR104338

16. S-2-hydroxyglutarate oxidase
   (S)-2-Hydroxyglutarate + O2 → 2-Oxoglutarate + Hydrogen peroxide  (cytosol)
   Genes: k141_71_508

17. L-threonine dehydrogenase, EC 1.1.1.103
   NAD+ + L-Threonine → L-2-Amino-3-oxobutanoate + H+ + NADH  (cytosol)
   Genes: k141_83_102 or k141_83_76
   Rhea 13161, 13162; KEGG R01465; MetaNetX MNXR103402

Genes: k141_23_13, k141_71_244, k141_40_8, k141_81_35, k141_94_104, k141_83_75, k141_106_32, k141_71_394, k141_71_8, k141_57_73, k141_105_116, k141_83_139, k141_88_40, k141_22_140, k141_79_159, k141_108_113, k141_52_110, k141_14_42, k141_81_32, k141_105_84, k141_29_158, k141_19_25, k141_62_48, k141_71_12, k141_71_17, k141_71_371, k141_71_508, k141_83_102, k141_83_76

Subsystem: Glycine and Serine Metabolism